Lactobacillus parabuchneri strain IPLA 11117 (Tjmoutinho/Lactobacillus), a genome-scale metabolic model of Lentilactobacillus parabuchneri: subsystems with one or two reactions
The model file names no subsystems; reactions are grouped by the subsystem or pathway that their identifiers have in BiGG, VMH, KEGG or MetaCyc, so a group may be only a fragment of its pathway.

- H2O + NAD + trans-2-Methyl-5-isopropylhexa-2,5-dienal <-> NADH + 2 H+ + trans-2-Methyl-5-isopropylhexa-2,5-dienoic acid in the cytosol. trans-2-Methyl-5-isopropylhexa-2,5-dienal dehydrogenase (EC 1.2.1.-), encoded by 152331_._15_._peg_._2034.
- H2O + NAD + cis-2-Methyl-5-isopropylhexa-2,5-dienal <-> NADH + 2 H+ + cis-2-Methyl-5-isopropylhexa-2,5-dienoic acid in the cytosol. cis-2-Methyl-5-isopropylhexa-2,5-dienal dehydrogenase (EC 1.2.1.-), encoded by 152331_._15_._peg_._2034.
Subsystem: Limonene and pinene degradation

- S-Ribosylhomocysteine -> Homocysteine + 4-5-dihydroxy-2-3-pentanedione in the cytosol. S-ribosylhomocysteine lyase (EC 4.4.1.21), encoded by 152331_._15_._peg_._1790.
Subsystem: S-adenosyl-L-methionine cycle I

- ATP + D-fructose-6-phosphate <-> ADP + H+ + D-fructose-1,6-bisphosphate in the cytosol. ATP:D-fructose-6-phosphate 1-phosphotransferase (EC 2.7.1.11), encoded by 152331_._15_._peg_._1296 or 152331_._15_._peg_._204.
- H2O + D-fructose-1,6-bisphosphate -> Phosphate + D-fructose-6-phosphate in the cytosol. D-Fructose-1,6-bisphosphate 1-phosphohydrolase (EC 3.1.3.11), encoded by 152331_._15_._peg_._2663.
Subsystem: Methane metabolism

- Putrescine + Spermidine <-> 1,3-Propanediamine + Homospermidine in the cytosol. Spermidine:putrescine 4-aminobutyltransferase (propane-1,3-diamine-forming) (EC 2.5.1.44, 2.5.1.45), encoded by 152331_._15_._peg_._1460.
Subsystem: homospermidine biosynthesis

- D-Arabinose5-phosphate <-> D-Ribulose5-phosphate in the cytosol. D-arabinose-5-phosphate aldose-ketose-isomerase (EC 5.3.1.13), encoded by 152331_._15_._peg_._2208.
Subsystem: superpathway of (Kdo)2-lipid A biosynthesis

- H2O + PPi -> 2 Phosphate + H+ in the cytosol. diphosphate phosphohydrolase (EC 3.6.1.1), encoded by 152331_._15_._peg_._354.
Subsystem: (aminomethyl)phosphonate degradation

- 2 Putrescine <-> NH3 + Homospermidine in the cytosol. Putrescine:putrescine 4-aminobutyltransferase (ammonia-forming) (EC 2.5.1.44), encoded by 152331_._15_._peg_._1460.
Subsystem: Tropane, piperidine and pyridine alkaloid biosynthesis

- H2O + N-Acetyl-beta-alanine <-> Acetate + beta-Alanine in the cytosol. N-Acetyl-beta-alanine amidohydrolase (EC 3.5.1.21), encoded by 152331_._15_._peg_._40.
- beta-Alanyl-CoA <-> NH3 + Acrylyl-CoA in the cytosol. beta-alanyl-CoA ammonia-lyase (acryloyl-CoA-forming) (EC 4.3.1.6), encoded by 152331_._15_._peg_._2610.
Subsystem: beta-Alanine metabolism

- CTP + Ciliatine <-> PPi + H+ + CMPciliatine in the cytosol. CTP:ethanolamine-phosphate cytidylyltransferase (EC 2.7.7.14), encoded by 152331_._15_._peg_._263.
- Pyruvate + Ciliatine <-> L-Alanine + Phosphonoacetaldehyde in the cytosol. (2-Aminoethyl)phosphonate:pyruvate aminotransferase (EC 2.6.1.37), encoded by 152331_._15_._peg_._2108.
Subsystem: Phosphonate and phosphinate metabolism

- D-Mucic acid -> H2O + 5-Dehydro-4-deoxy-D-glucarate in the cytosol. galactarate hydro-lyase (5-dehydro-4-deoxy-D-glucarate-forming) (EC 4.2.1.42), encoded by 152331_._15_._peg_._1465.
- Phosphate + H+ + GDP-L-galactose <-> GDP + L-Galactose 1-phosphate in the cytosol. rxn07493 (EC 2.7.7.-, 2.7.7.69), encoded by 152331_._15_._peg_._411.
Subsystem: Ascorbate and aldarate metabolism

- ATP + Acetate <-> ADP + Acetylphosphate in the cytosol. ATP:acetate phosphotransferase (EC 2.7.2.1, 2.7.2.15), encoded by 152331_._15_._peg_._505 or 152331_._15_._peg_._802.
- Phosphate + Acetyl-CoA <-> CoA + Acetylphosphate in the cytosol. acetyl-CoA:phosphate acetyltransferase (EC 2.3.1.8), encoded by 152331_._15_._peg_._157.
Subsystem: Taurine and hypotaurine metabolism

- NAD + 2-Deoxy-D-gluconate <-> NADH + H+ + 3-Dehydro-2-deoxy-D-gluconate in the cytosol. 2-deoxy-D-gluconate 3-dehydrogenase (EC 1.1.1.125), encoded by 152331_._15_._peg_._2118 or 152331_._15_._peg_._2209 or 152331_._15_._peg_._2224.
Subsystem: 2-deoxy-D-glucose 6-phosphate degradation

- H2O + Inositol 1-phosphate -> Phosphate + L-Inositol in the cytosol. 1D-myo-Inositol 1-phosphate phosphohydrolase (EC 3.1.3.25), encoded by 152331_._15_._peg_._2631.
- H2O + Inositol 4-phosphate -> Phosphate + L-Inositol in the cytosol. 1D-myo-Inositol 4-phosphate phosphohydrolase (EC 3.1.3.25), encoded by 152331_._15_._peg_._2631.
Subsystem: Inositol phosphate metabolism

- H2O + NAD + beta-Alanopine <-> NADH + Pyruvate + H+ + beta-Alanine in the cytosol. N-(D-1-carboxyethyl)-beta-alanine:NAD+ oxidoreductase (beta-alanine-forming) (EC 1.5.1.26), encoded by 152331_._15_._peg_._408.
Subsystem: pyruvate fermentation to opines

- H2O + 2 H+ + Citrulline <-> CO2 + NH3 + Ornithine in the cytosol. L-Citrulline N5-carbamoyldihydrolase (EC 3.5.1.20), encoded by 152331_._15_._peg_._1621 or 152331_._15_._peg_._2481.
Subsystem: L-proline biosynthesis II (from arginine)

- UDP-N-acetyl-D-mannosamine + Undecaprenyl diphospho N-acetyl-glucosamine <-> UDP + N-Acetyl-beta-D-mannosaminyl-1,4-N-acetyl-D- glucosaminyldiphosphoundecaprenol in the cytosol. UDP-N-acetyl-D-mannosamine:N-acetyl-beta-D-glucosaminyldiphosphoundecaprenol beta-1,4-N-acetylmannosaminyltransferase (EC 2.4.1.187), encoded by 152331_._15_._peg_._43.
Subsystem: poly(ribitol phosphate) wall teichoic acid biosynthesis I (B. subtilis)

- S-Adenosyl-L-methionine + Cycloartenol <-> S-Adenosyl-homocysteine + H+ + 24-Methylenecycloartanol in the cytosol. rxn07312 (EC 2.1.1.41), encoded by 152331_._15_._peg_._409.
- S-Adenosyl-L-methionine + Zymosterol <-> S-Adenosyl-homocysteine + H+ + Fecosterol in the cytosol. S-Adenosyl-L-methionine:zymosterol C-methyltransferase (EC 2.1.1.41), encoded by 152331_._15_._peg_._409.
Subsystem: Steroid biosynthesis

- 2 Sucrose <-> D-Glucose + 1F-beta-D-Fructosylsucrose in the cytosol. sucrose:sucrose 1'-beta-D-fructosyltransferase (EC 2.4.1.99), encoded by 152331_._15_._peg_._2708 or 152331_._15_._peg_._44.
Subsystem: fructan biosynthesis

- Glycerol [cytosol] <-> Glycerol [extracellular]. glycerol transport in/out via diffusion reversible, encoded by 152331_._15_._peg_._1458.
Subsystem: glycerol degradation I

- ATP + Dephospho-CoA <-> Adenine + 2'-(5''-triphosphoribosyl)-3'-dephospho-CoA in the cytosol. ATP:3'-dephospho-CoA 5-triphosphoribosyltransferase (EC 2.4.2.52, 2.7.8.25), encoded by 152331_._15_._peg_._600.
Subsystem: citrate lyase activation

- L-Arginine + Glyceraldehyde3-phosphate <-> Phosphate + H+ + L-N2-(2-Carboxyethyl)arginine in the cytosol. rxn03762 (EC 2.5.1.66), encoded by 152331_._15_._peg_._590 or 152331_._15_._peg_._716.
Subsystem: Clavulanic acid biosynthesis

- H2O + Benzamide -> NH3 + Benzoate in the cytosol. Acylamide aminohydrolase (EC 3.5.1.4), encoded by 152331_._15_._peg_._2446.
Subsystem: Aminobenzoate degradation

- NADP + 3-Hydroxybutanoyl-CoA <-> NADPH + 2 H+ + Acetoacetyl-CoA in the cytosol. (S)-3-Hydroxybutanoyl-CoA:NADP+ oxidoreductase (EC 1.1.1.157, 1.1.1.36), encoded by 152331_._15_._peg_._2231 or 152331_._15_._peg_._2360 or 152331_._15_._peg_._38.
Subsystem: acetyl-CoA fermentation to butanoate II

- H2O + Acetyl-CoA + Acetoacetyl-CoA -> CoA + H+ + HMG-CoA in the cytosol. acetyl-CoA:acetoacetyl-CoA C-acetyltransferase (thioester-hydrolysing, carboxymethyl-forming) (EC 2.3.3.10, 4.1.3.5), encoded by 152331_._15_._peg_._496.
Subsystem: Synthesis and degradation of ketone bodies

- D-Glucose [extracellular] + H+ [extracellular] <-> D-Glucose [cytosol] + H+ [cytosol]. D-glucose transport in via proton symport, encoded by 152331_._15_._peg_._856.
Subsystem: 1,3-propanediol biosynthesis (engineered)

- 2 GSH + 15(S)-HPETE <-> H2O + Oxidized glutathione + 15(S)-HETE in the cytosol. Glutathione: 15-HPETE oxidoreductase (EC 1.11.1.9), encoded by 152331_._15_._peg_._1838.
- 2 GSH + 5(S)-HPETE <-> H2O + Oxidized glutathione + 5-HETE in the cytosol. Glutathione: 5-HPETE oxidoreductase (EC 1.11.1.9), encoded by 152331_._15_._peg_._1838.
Subsystem: Arachidonic acid metabolism

- ATP + Lipoate <-> PPi + Lipoyl-AMP in the cytosol. ATP:lipoate adenylyltransferase (EC 2.7.7.63), encoded by 152331_._15_._peg_._1700 or 152331_._15_._peg_._1702 or 152331_._15_._peg_._1842 or 152331_._15_._peg_._2115 or 152331_._15_._peg_._2201 or 152331_._15_._peg_._745.
Subsystem: Lipoic acid metabolism

- UDP-galactose + Undecaprenylphosphate <-> UMP + alpha-D-Galactosyl-diphosphoundecaprenol in the cytosol. UDP galactose:undecaprenyl-phosphate galactose phosphotransferase (EC 2.7.8.6), encoded by 152331_._15_._peg_._1967.
Subsystem: succinoglycan biosynthesis

- H+ + Selenophosphate + L-Seryl-tRNA(Sec) <-> Phosphate + L-Selenocysteinyl-tRNA(Sec) in the cytosol. selenophosphate:L-seryl-tRNASec selenium transferase (EC 2.9.1.1), encoded by 152331_._15_._peg_._152.
Subsystem: Selenocompound metabolism

- H2O + NAD + 1-Hydroxy-2-naphthaldehyde <-> NADH + 2 H+ + 1-Hydroxy-2-naphthoate in the cytosol. rxn03921 (EC 1.2.1.-), encoded by 152331_._15_._peg_._2034.
- H2O + NAD + o-Formylbenzoic acid <-> NADH + 2 H+ + Phthalate in the cytosol. 2-formylbenzoate:NAD+ oxidoreductase (EC 1.2.1.78), encoded by 152331_._15_._peg_._2034.
Subsystem: Polycyclic aromatic hydrocarbon degradation

- NAD + trans-3-Chloro-2-propene-1-ol <-> NADH + H+ + 3-Chloroallyl aldehyde in the cytosol. trans-3-Chloro-2-propene-1-ol:NAD+ oxidoreductase (EC 1.1.1.1), encoded by 152331_._15_._peg_._1245 or 152331_._15_._peg_._141 or 152331_._15_._peg_._270 or 152331_._15_._peg_._647 or 152331_._15_._peg_._761.
- NAD + cis-3-Chloro-2-propene-1-ol <-> NADH + H+ + cis-3-Chloroallyl aldehyde in the cytosol. cis-3-Chloro-2-propene-1-ol:NAD+ oxidoreductase (EC 1.1.1.1), encoded by 152331_._15_._peg_._1245 or 152331_._15_._peg_._141 or 152331_._15_._peg_._270 or 152331_._15_._peg_._647 or 152331_._15_._peg_._761.
Subsystem: Chloroalkane and chloroalkene degradation

- S-Adenosyl-L-methionine + Apigenin <-> S-Adenosyl-homocysteine + H+ + Acacetin in the cytosol. S-Adenosyl-L-methionine:5,7,4'-trihydroxyflavone 4'-O-methyltransferase (EC 2.1.1.75), encoded by 152331_._15_._peg_._1251.
Subsystem: Flavone and flavonol biosynthesis

- H2O + Sedoheptulose 1,7-bisphosphate -> Phosphate + Sedoheptulose7-phosphate in the cytosol. Sedoheptulose 1,7-bisphosphate 1-phosphohydrolase (EC 3.1.3.11, 3.1.3.37), encoded by 152331_._15_._peg_._2663.
- Phosphate + D-fructose-6-phosphate -> H2O + Acetylphosphate + D-Erythrose4-phosphate in the cytosol. D-fructose-6-phosphate D-erythrose-4-phosphate-lyase (adding phosphate; acetyl-phosphate-forming) (EC 4.1.2.22), encoded by 152331_._15_._peg_._2030 or 152331_._15_._peg_._750.
Subsystem: Carbon fixation in photosynthetic organisms

- Isopentenyldiphosphate + Farnesyldiphosphate -> PPi + H+ + trans,trans,cis-Geranylgeranyl diphosphate in the cytosol. Farnesyl diphosphate:Isopentenyl diphosphate farnesyl cistransferase (EC 2.5.1.-), encoded by 152331_._15_._peg_._482.
Subsystem: rubber biosynthesis

- H2O + NADP + Nitrite <-> NADPH + H+ + Nitrate in the cytosol. nitrite:NADP+ oxidoreductase (EC 1.7.1.2, 1.7.1.3), encoded by 152331_._15_._peg_._1612.
Subsystem: Nitrogen metabolism

- DMAPP + Leachianone G <-> PPi + H+ + Sophoraflavanone G in the cytosol. dimethylallyl-diphosphate:leachianone-G 2''-dimethylallyltransferase (EC 2.5.1.71), encoded by 152331_._15_._peg_._295.
Subsystem: sophoraflavanone G biosynthesis

- NAD + 6-Phospho-D-gluconate <-> NADH + CO2 + D-Ribulose5-phosphate in the cytosol. rxn11040 (EC 1.1.1.343, 1.1.1.44), encoded by 152331_._15_._peg_._774 or 152331_._15_._peg_._815.
Subsystem: heterolactic fermentation

- ADP [cytosol] + Phosphate [cytosol] + 4 H+ [extracellular] <-> H2O [cytosol] + ATP [cytosol] + 3 H+ [cytosol]. F(1)-ATPase (EC 3.6.3.14, 7.1.2.2), encoded by 152331_._15_._peg_._592 and 152331_._15_._peg_._593 and 152331_._15_._peg_._594 and 152331_._15_._peg_._595.
Subsystem: ATP biosynthesis

- L-Alanine <-> D-Alanine in the cytosol. alanine racemase (EC 5.1.1.1), encoded by 152331_._15_._peg_._725 or 152331_._15_._peg_._229.
- ATP + 2 D-Alanine -> ADP + Phosphate + H+ + Ala-Ala in the cytosol. D-AlanineD-Alanine ligase (ADP-forming) (EC 6.3.2.4), no gene assigned.
Subsystem: D-Alanine metabolism

- L-Malate <-> H2O + Fumarate in the cytosol. (S)-malate hydro-lyase (fumarate-forming) (EC 4.2.1.2), encoded by 152331_._15_._peg_._2379.
- H2O + Acetyl-CoA + Oxaloacetate -> CoA + H+ + Citrate in the cytosol. acetyl-CoA:oxaloacetate C-acetyltransferase (thioester-hydrolysing) (EC 2.3.3.1, 2.3.3.16, 2.3.3.3), encoded by 152331_._15_._peg_._2371.
Subsystem: Citrate cycle (TCA cycle)

- CTP + KDO -> PPi + H+ + CMP-KDO in the cytosol. CTP:3-deoxy-D-manno-octulosonate cytidylyltransferase (EC 2.7.7.38), encoded by 152331_._15_._peg_._481.
Subsystem: Lipopolysaccharide biosynthesis

- D-Lactate + Ubiquinone-8 -> Pyruvate + Ubiquinol-8 in the cytosol. D-lactate dehydrogenase (EC 1.1.-.-, 1.1.2.4, 1.1.5.-), encoded by 152331_._15_._peg_._1848 or 152331_._15_._peg_._489.
Subsystem: superpathway of methylglyoxal degradation

- H2O + 2'-Hydroxybiphenyl-2-sulfinate <-> Sulfite + 2-Biphenylol in the cytosol. 2'-hydroxybiphenyl-2-sulfinate sulfohydrolase (EC 3.13.1.3), encoded by 152331_._15_._peg_._1138.
Subsystem: dibenzothiophene desulfurization

- H2O + 3-Ketolactose <-> beta-D-Glucose + 3-Keto-beta-D-galactose in the cytosol. 3-Ketolactose galactohydrolase (EC 3.2.1.23), encoded by 152331_._15_._peg_._1885 or 152331_._15_._peg_._2173 or 152331_._15_._peg_._2174.
Subsystem: lactose degradation II

- NAD + (Hydroxymethylphenyl)succinyl-CoA <-> NADH + H+ + Benzoylsuccinyl-CoA in the cytosol. (3S)-3-Hydroxyacyl-CoA:NAD+ oxidoreductase (EC 1.1.1.35), encoded by 152331_._15_._peg_._2231 or 152331_._15_._peg_._2360 or 152331_._15_._peg_._38.
Subsystem: Toluene degradation

- Violaxanthin <-> Neoxanthin in the cytosol. violaxanthin-neoxanthin isomerase (epoxide-opening) (EC 5.3.99.9), encoded by 152331_._15_._peg_._2697 or 152331_._15_._peg_._60.
- 9'-cis-Neoxanthin <-> 9-cis-Violaxanthin in the cytosol. violaxanthin-neoxanthin isomerase (epoxide-opening) (EC 5.3.99.9), encoded by 152331_._15_._peg_._2697 or 152331_._15_._peg_._60.
Subsystem: Carotenoid biosynthesis

- (Z)-Phenylacetaldehyde oxime <-> H2O + Benzyl cyanide in the cytosol. (Z)-phenylacetaldehyde-oxime hydro-lyase (EC 4.99.1.7), encoded by 152331_._15_._peg_._725.
Subsystem: Cyanoamino acid metabolism

- NADH + H+ + Chloral hydrate <-> H2O + NAD + Trichloroethanol in the cytosol. Trichloroethanol:NAD+ oxidoreductase (EC 1.1.1.1), encoded by 152331_._15_._peg_._1245 or 152331_._15_._peg_._141 or 152331_._15_._peg_._270 or 152331_._15_._peg_._647 or 152331_._15_._peg_._761.
Subsystem: Metabolism of xenobiotics by cytochrome P450

- CMP-N-acetylneuraminate + GM3 <-> CMP + H+ + GD3 in the cytosol. CMP-N-acetylneuraminate:alpha-N-acetylneuraminyl-2,3-beta-D-galactoside alpha-2,8-N-acetylneuraminyltransferase (EC 2.4.99.8), encoded by 152331_._15_._peg_._314.
- H2O + GM1 <-> Galactose + GM2 in the cytosol. D-Galactosyl-N-acetyl-D-galactosaminyl-(N-acetylneuraminyl)-D- galactosyl-D-glucosylceramide galactohydrolase (EC 3.2.1.23), encoded by 152331_._15_._peg_._1885 or 152331_._15_._peg_._2173 or 152331_._15_._peg_._2174.
Subsystem: Glycosphingolipid biosynthesis - ganglio series

- Homocysteine + S-Methyl-L-methionine <-> 2 L-Methionine + H+ in the cytosol. S-methylmethionine homocysteine transmethylase (EC 2.1.1.10), encoded by 152331_._15_._peg_._2353.
Subsystem: L-methionine salvage from L-homocysteine

- ATP + DMAPP <-> PPi + H+ + Isopentenyl-ATP in the cytosol. 2-Isopentenyl-diphosphate:ATP delta2-isopentenyltransferase (EC 2.5.1.-, 2.5.1.112), encoded by 152331_._15_._peg_._363.
- ADP + DMAPP <-> PPi + H+ + Isopentenyl-ADP in the cytosol. 2-Isopentenyl-diphosphate:ADP delta2-isopentenyltransferase (EC 2.5.1.-, 2.5.1.112), encoded by 152331_._15_._peg_._363.
Subsystem: Zeatin biosynthesis

- NADPH + H+ + N2-Acetyl-L-aminoadipyl-delta-phosphate -> NADP + Phosphate + N2-Acetyl-L-aminoadipate semialdehyde in the cytosol. rxn04658 (EC 1.2.1.-), encoded by 152331_._15_._peg_._2034.
Subsystem: L-lysine biosynthesis V

- Farnesyldiphosphate <-> PPi + H+ + alpha-Farnesene in the cytosol. (2E,6E)-farnesyl-diphosphate lyase [(3E,6E)-alpha-farnesene-forming] (EC 4.2.3.46), encoded by 152331_._15_._peg_._892.
Subsystem: Sesquiterpenoid and triterpenoid biosynthesis

- PRPP + 5-FU <-> PPi + 5-Fluorouridine monophosphate in the cytosol. 5-fluorouridine monophosphate:diphosphate phospho-alpha-D-ribosyl-transferase (EC 2.4.2.10), encoded by 152331_._15_._peg_._1746.
- H2O + H+ + 5'-Deoxy-5-fluorocytidine <-> NH3 + Doxifluridine in the cytosol. 5'-deoxy-5-fluorocytidine aminohydrolase (EC 3.5.4.5), encoded by 152331_._15_._peg_._311.
Subsystem: Drug metabolism - other enzymes

- H2O + Acrylamide -> NH3 + Acrylate in the cytosol. AMID5 (EC 3.5.1.4), encoded by 152331_._15_._peg_._2446.
Subsystem: Styrene degradation

- CO2 + 2-Oxobutyrate <-> H+ + Methyloxaloacetate in the cytosol. methyloxaloacetate carboxy-lyase (2-oxobutanoate-forming) (EC 4.1.1.3), encoded by 152331_._15_._peg_._391.
- L-Citramalyl-CoA <-> H2O + Itaconyl-CoA in the cytosol. (3S)-citramalyl-CoA hydro-lyase (itaconyl-CoA-forming) (EC 4.2.1.56), encoded by 152331_._15_._peg_._871.
Subsystem: C5-Branched dibasic acid metabolism

- O2 + 2 p-hydroxyphenylpyruvate <-> 2 CO2 + 2 4-Hydroxyphenylacetate in the cytosol. 4-Hydroxyphenylpyruvate:oxygen oxidoreductase (decarboxylating) (EC 1.2.3.13), encoded by 152331_._15_._peg_._2504 or 152331_._15_._peg_._621.
- NAD + 3,4-Dihydroxyphenylethyleneglycol <-> NADH + H+ + 3,4-Dihydroxymandelaldehyde in the cytosol. 3,4-Dihydroxyphenylethyleneglycol:NAD+ oxidoreductase (EC 1.1.1.1), encoded by 152331_._15_._peg_._1245 or 152331_._15_._peg_._141 or 152331_._15_._peg_._270 or 152331_._15_._peg_._647 or 152331_._15_._peg_._761.
Subsystem: Tyrosine metabolism

- ATP + Sedoheptulose7-phosphate <-> ADP + H+ + Sedoheptulose 1,7-bisphosphate in the cytosol. ATP:Sedoheptulose 7-phosphate 1-phosphotransferase (EC 2.7.1.11), encoded by 152331_._15_._peg_._1296 or 152331_._15_._peg_._204.
Subsystem: sedoheptulose bisphosphate bypass

- NADP + D-glucose-6-phosphate <-> NADPH + H+ + 6-phospho-D-glucono-1-5-lactone in the cytosol. D-glucose-6-phosphate:NADP+ 1-oxidoreductase (EC 1.1.1.363, 1.1.1.49), encoded by 152331_._15_._peg_._773.
Subsystem: pentose phosphate pathway (oxidative branch) I

- D-Arabinonate <-> H2O + 2-Dehydro-3-deoxy-D-xylonate in the cytosol. D-Arabinonate hydro-lyase (EC 4.2.1.5), encoded by 152331_._15_._peg_._2515 or 152331_._15_._peg_._2707.
Subsystem: superpathway of pentose and pentitol degradation

- S-Adenosyl-homocysteine + H+ + BET -> S-Adenosyl-L-methionine + Dimethylglycine in the cytosol. S-adenosyl-L-methionine:N,N-dimethylglycine N-methyltransferase (EC 2.1.1.-, 2.1.1.157, 2.1.1.161), no gene assigned.
- S-Adenosyl-homocysteine + H+ + Dimethylglycine -> S-Adenosyl-L-methionine + Sarcosine in the cytosol. S-adenosyl-L-methionine:sarcosine N-methyltransferase (EC 2.1.1.-, 2.1.1.156, 2.1.1.157), no gene assigned.
Subsystem: glycine betaine biosynthesis IV (from glycine)

- NAD + CoA + 4MOP -> NADH + CO2 + Isovaleryl-CoA in the cytosol. 4-methyl-2-oxopentanoate:NAD+ oxidoreductase (CoA-mehtylpropanoylating) (EC 1.2.1.25), no gene assigned.
Subsystem: L-leucine degradation I

- NAD + CoA + 3MOP -> NADH + CO2 + 2-Methylbutyryl-CoA in the cytosol. (S)-3-methyl-2-oxopentanoate:NAD+ 2-oxidoreductase (CoA-methylbutanoylating) (EC 1.2.1.-, 1.2.1.25), no gene assigned.
Subsystem: L-isoleucine degradation I

- UDP-N-acetylglucosamine + Undecaprenylphosphate -> UMP + Undecaprenyl diphospho N-acetyl-glucosamine in the cytosol. UDP-N-acetyl-D-glucosamine:undecaprenyl-phosphate N-acetyl-D-glucosamine phosphotransferase (EC 2.7.8.33), no gene assigned.
Subsystem: enterobacterial common antigen biosynthesis